Anaplerotic Reactions in Enterococcus faecium 504
Subsystem of Enterococcus faecium 504 (maitevs/proyecto_redes), a genome-scale metabolic model of Enterococcus faecium 504. It holds 3 reactions and 5 genes.
The model file names no subsystems; reactions are grouped by the subsystem or pathway that their identifiers have in BiGG, VMH, KEGG or MetaCyc, so a group may be only a fragment of its pathway.

1. Malic enzyme (NAD) (ME1), EC 1.1.1.38, 1.1.1.39
   (S)-Malate + NAD+ -> CO2 + NADH + Pyruvate  (cytosol)
   Genes: HMPREF1347_RS05635 or WP_002295057.1

2. Inorganic Diphosphatase (PPA), EC 3.6.1.1
   H2O + Diphosphate -> H+ + 2 phosphate  (cytosol)
   Genes: E6A31_RS05330 [WP_002289263_1] or HMPREF1347_RS05035

3. Phosphoenolpyruvate carboxykinase (PPCK), EC 4.1.1.49
   ATP-energy + Oxaloacetate -> ADP + CO2 + Phosphoenolpyruvate  (cytosol)
   Genes: 1134805_3_2540_20_peg